Path2Models BMID000000142335: Glutathione metabolism
Organism: Mycobacterium tuberculosis 7199-99
14 reactions and 14 genes.
The model assigns no subsystems; reactions are grouped by the KEGG pathway of their KEGG reaction, so a group may be only a fragment of its pathway. Arrows are two-way because the pipeline did not curate directions.

- CO(2) + D-ribulose 5-phosphate(2-) + NADPH <-> 6-phosphonatooxy-D-gluconate + NADP(+) in the intracellular. 6-phospho-D-gluconate:NADP+ 2-oxidoreductase (decarboxylating) (EC 1.1.1.-, 1.1.1.44), encoded by MT7199_1150 or MT7199_1870.
- H(+) + 6-O-phosphono-D-glucono-1,5-lactone + NADPH <-> NADP(+) + beta-D-glucose 6-phosphate(2-) in the intracellular. D-glucose-6-phosphate:NADP+ 1-oxidoreductase (EC 1.1.1.49), encoded by MT7199_1149 or MT7199_1478.
- CO(2) + 2-oxoglutarate + NADPH <-> NADP(+) + isocitrate(3-) in the intracellular. Isocitrate:NADP+ oxidoreductase (decarboxylating) (EC 1.1.1.42), encoded by MT7199_0067 or MT7199_3386.
- H(+) + glutathione disulfide(2-) + NADPH <-> NADP(+) + 2 glutathione in the intracellular. glutathione:NADP+ oxidoreductase (EC 1.6.4.2, 1.8.1.7), encoded by MT7199_2887.
- H2O + glutathione <-> L-cysteinylglycine + L-glutamate in the intracellular. glutathione gamma-glutamylaminopeptidase (EC 2.3.2.2, 3.4.11.4, 3.4.19.13), encoded by MT7199_0794 or MT7199_2425.
- H2O + L-cysteinylglycine <-> glycine + L-cysteine zwitterion in the intracellular. L-cysteinylglycine dipeptidase (EC 3.4.11.1, 3.4.11.2, 3.4.11.23, 3.4.13.-, 3.4.13.18, 3.4.13.3), encoded by MT7199_2500 or MT7199_2243.
- H(+) + L-gamma-glutamyl-L-cysteinate(1-) + ADP + phosphate <-> ATP + L-cysteine zwitterion + L-glutamate in the intracellular. L-glutamate:L-cysteine gamma-ligase (ADP-forming) (EC 6.3.2.2), encoded by MT7199_3769.
- H2O + R-S-Glutathione <-> H(+) + R-S-Cysteinylglycine + L-glutamate in the intracellular. (5-Glutamyl)-peptide:amino-acid 5-glutamyltransferase (EC 2.3.2.2), encoded by MT7199_0794 or MT7199_2425.
- H2O + R-S-Cysteinylglycine <-> S-alkyl-L-cysteine + glycine in the intracellular. R04951 (EC 3.4.11.1, 3.4.11.2, 3.4.11.23, 3.4.13.-), encoded by MT7199_2500 or MT7199_2243.
- 2 H2O + ATP + 5-oxo-L-prolinate <-> H(+) + ADP + L-glutamate + phosphate in the intracellular. 5-oxo-L-proline amidohydrolase (ATP-hydrolysing) (EC 3.5.2.9), encoded by MT7199_0271.
- H(+) + an L-amino acid + glutathione <-> 5-L-glutamyl amino acid + L-cysteinylglycine in the intracellular. glutathione:L-amino-acid 5-glutamyltransferase (EC 2.3.2.2), encoded by MT7199_0794 or MT7199_2425.
- H(+) + 5'-S-methyl-5'-thioadenosine + spermine(4+) <-> spermidine(3+) + S-adenosylmethioninaminium in the intracellular. S-adenosylmethioninamine:spermidine 3-aminopropyltransferase (EC 2.5.1.16, 2.5.1.22), encoded by MT7199_2632.
- H(+) + spermidine(3+) + 5'-S-methyl-5'-thioadenosine <-> putrescine + S-adenosylmethioninaminium in the intracellular. S-adenosylmethioninamine:putrescine 3-aminopropyltransferase (EC 2.5.1.16), encoded by MT7199_2632.
- H(+) + 5'-S-methyl-5'-thioadenosine + aminopropylcadaverine <-> S-adenosylmethioninaminium + cadaverine in the intracellular. S-adenosylmethioninamine:cadaverine 3-aminopropyltransferase (EC 2.5.1.16), encoded by MT7199_2632.